Alanine, aspartate and glutamate metabolism - Methanothermobacter sp. KEPCO-1
KEGG pathway metk00250
Organism: Methanothermobacter sp. KEPCO-1 (Prokaryotes > Archaea > Methanobacteriota > Methanothermobacter)
Projected from a reference pathway through KEGG orthologs, so not all of it need apply to this organism.
Class: Metabolism > Amino acid metabolism

## Reactions
- L-Glutamate => L-Glutamine. ATP + L-Glutamate + Ammonia <=> ADP + Orthophosphate + L-Glutamine (R00253, EC 6.3.1.2). Catalysed by glutamine synthetase: glnA (FVF72_03765).
- L-Glutamine => Ammonia + L-Glutamate. L-Glutamine + H2O <=> L-Glutamate + Ammonia (R00256, EC 3.5.1.2, 6.3.5.5). Catalysed by carbamoyl-phosphate synthase large subunit: carB (FVF72_06625); carbamoyl-phosphate synthase small subunit: carA (FVF72_06620); phosphoribosylformylglycinamidine synthase subunit PurQ / glutaminase: purQ (FVF72_01450).
- L-Glutamine => Carbamoyl phosphate. 2 ATP + L-Glutamine + HCO3- + H2O <=> 2 ADP + Orthophosphate + L-Glutamate + Carbamoyl phosphate (R00575, EC 6.3.5.5). Catalysed by carbamoyl-phosphate synthase large subunit: carB; carbamoyl-phosphate synthase small subunit: carA.
- 2-Oxoglutaramate => 2-Oxoglutarate. 2-Oxoglutaramate + H2O <=> 2-Oxoglutarate + Ammonia (R00269, EC 3.5.1.3). Catalysed by omega-amidase: FVF72_02645.
- L-Glutamine => D-Glucosamine 6-phosphate. L-Glutamine + D-Fructose 6-phosphate <=> L-Glutamate + D-Glucosamine 6-phosphate (R00768, EC 2.6.1.16). Catalysed by glutamine---fructose-6-phosphate transaminase (isomerizing): glmS (FVF72_01435).
- L-Glutamine => 5-Phosphoribosylamine. 5-Phosphoribosylamine + Diphosphate + L-Glutamate <=> L-Glutamine + 5-Phospho-alpha-D-ribose 1-diphosphate + H2O (R01072, EC 2.4.2.14). Catalysed by amidophosphoribosyltransferase: purF (FVF72_08340).
- Pyruvate => L-Alanine. L-Alanine + NAD+ + H2O <=> Pyruvate + Ammonia + NADH + H+ (R00396, EC 1.4.1.1). Catalysed by alanine dehydrogenase: ala (FVF72_04135).
- 2-Oxosuccinamate => Oxaloacetate. 2-Oxosuccinamate + H2O <=> Oxaloacetate + Ammonia (R00348, EC 3.5.1.3). Catalysed by omega-amidase: FVF72_02645.
- L-Aspartate <=> Oxaloacetate. L-Aspartate + 2-Oxoglutarate <=> Oxaloacetate + L-Glutamate (R00355, EC 2.6.1.1). Catalysed by aspartate aminotransferase: FVF72_02235, FVF72_03200.
- L-Aspartate <=> L-Asparagine. ATP + L-Aspartate + L-Glutamine + H2O <=> AMP + Diphosphate + L-Asparagine + L-Glutamate (R00578, EC 6.3.5.4). Catalysed by asparagine synthase (glutamine-hydrolysing): FVF72_00340.
- L-Aspartate => N6-(1,2-Dicarboxyethyl)-AMP. GTP + IMP + L-Aspartate <=> GDP + Orthophosphate + N6-(1,2-Dicarboxyethyl)-AMP (R01135, EC 6.3.4.4). Catalysed by adenylosuccinate synthase: FVF72_08490.
- N6-(1,2-Dicarboxyethyl)-AMP => Fumarate. N6-(1,2-Dicarboxyethyl)-AMP <=> Fumarate + AMP (R01083, EC 4.3.2.2). Catalysed by adenylosuccinate lyase: FVF72_03940.
- L-Aspartate => N-Carbamoyl-L-aspartate. Carbamoyl phosphate + L-Aspartate <=> Orthophosphate + N-Carbamoyl-L-aspartate (R01397, EC 2.1.3.2). Catalysed by aspartate carbamoyltransferase catalytic subunit: pyrB (FVF72_04525); aspartate carbamoyltransferase regulatory subunit: pyrI (FVF72_07295).
- L-Aspartate => N-(L-Arginino)succinate. ATP + L-Citrulline + L-Aspartate <=> AMP + Diphosphate + N-(L-Arginino)succinate (R01954, EC 6.3.4.5). Catalysed by argininosuccinate synthase: FVF72_05300.
- N-(L-Arginino)succinate => Fumarate. N-(L-Arginino)succinate <=> Fumarate + L-Arginine (R01086, EC 4.3.2.1). Catalysed by argininosuccinate lyase: argH (FVF72_00955).

## Compounds on the reference map, across all species
Ammonia; Pyruvate; L-Glutamate; 2-Oxoglutarate; Oxaloacetate; L-Alanine; Succinate; L-Aspartate; L-Glutamine; Fumarate; L-Asparagine; Citrate; Carbamoyl phosphate; Succinate semialdehyde; 4-Aminobutanoate; D-Glucosamine 6-phosphate; D-Aspartate; N-Carbamoyl-L-aspartate; 2-Oxoglutaramate; N-Acetyl-L-aspartate; 2-Oxosuccinamate; 5-Phosphoribosylamine; N-(L-Arginino)succinate; N6-(1,2-Dicarboxyethyl)-AMP; (S)-1-Pyrroline-5-carboxylate; N-Acetylaspartylglutamate; beta-Citryl-L-glutamate; N-Acetylaspartylglutamylglutamate

## Related pathways
- Glycolysis / Gluconeogenesis; Citrate cycle (TCA cycle); Arginine biosynthesis; Purine metabolism; Pyrimidine metabolism; Glycine, serine and threonine metabolism; Monobactam biosynthesis; Lysine biosynthesis; Arginine and proline metabolism; Histidine metabolism; beta-Alanine metabolism; D-Amino acid metabolism; Amino sugar and nucleotide sugar metabolism; Pyruvate metabolism; Glyoxylate and dicarboxylate metabolism; Butanoate metabolism; C5-Branched dibasic acid metabolism; Nicotinate and nicotinamide metabolism; Pantothenate and CoA biosynthesis; Porphyrin metabolism; Nitrogen metabolism
